Arginine and proline metabolism - Escherichia coli UMNK88 (ETEC, porcine)
KEGG pathway eun00330
Organism: Escherichia coli UMNK88 (ETEC, porcine) (Prokaryotes > Bacteria > Enterobacteria > Escherichia)
Genes are placed on KEGG's reference pathway by orthology. The organism may not use every step.
Class: Metabolism > Amino acid metabolism

[GABA biosynthesis, prokaryotes, putrescine => GABA (module M00136, complete in this genome)]
1) Putrescine => gamma-L-Glutamylputrescine. ATP + L-Glutamate + Putrescine <=> ADP + Orthophosphate + gamma-L-Glutamylputrescine (R07414, EC 6.3.1.11). Catalysed by gamma-glutamylputrescine synthase: UMNK88_1630.
2) gamma-L-Glutamylputrescine => gamma-Glutamyl-gamma-aminobutyraldehyde. gamma-L-Glutamylputrescine + H2O + Oxygen <=> gamma-Glutamyl-gamma-aminobutyraldehyde + Ammonia + Hydrogen peroxide (R07415, EC 1.4.3.-). Catalysed by gamma-glutamylputrescine oxidase: puuB (UMNK88_1637).
3) gamma-Glutamyl-gamma-aminobutyraldehyde => 4-(L-gamma-Glutamylamino)butanoate. gamma-Glutamyl-gamma-aminobutyraldehyde + NAD+ + H2O <=> 4-(L-gamma-Glutamylamino)butanoate + NADH + H+ (R07417, EC 1.2.1.99). Catalysed by 4-(gamma-glutamylamino)butanal dehydrogenase: puuC (UMNK88_1636). Alternatively: gamma-Glutamyl-gamma-aminobutyraldehyde + NADP+ + H2O <=> 4-(L-gamma-Glutamylamino)butanoate + NADPH + H+ (R07418, EC 1.2.1.99). Catalysed by 4-(gamma-glutamylamino)butanal dehydrogenase: puuC.
4) 4-(L-gamma-Glutamylamino)butanoate => 4-Aminobutanoate. 4-(L-gamma-Glutamylamino)butanoate + H2O <=> 4-Aminobutanoate + L-Glutamate (R07419, EC 3.5.1.94). Catalysed by gamma-glutamyl-gamma-aminobutyrate hydrolase: UMNK88_1634.

[Arginine succinyltransferase pathway, arginine => glutamate (module M00879, complete in this genome)]
1) L-Arginine => N2-Succinyl-L-arginine. Succinyl-CoA + L-Arginine <=> CoA + N2-Succinyl-L-arginine (R00832, EC 2.3.1.109). Catalysed by arginine N-succinyltransferase: astA (UMNK88_2211).
2) N2-Succinyl-L-arginine => N2-Succinyl-L-ornithine. N2-Succinyl-L-arginine + 2 H2O <=> N2-Succinyl-L-ornithine + CO2 + 2 Ammonia (R04189, EC 3.5.3.23). Catalysed by succinylarginine dihydrolase: astB (UMNK88_2209).
3) N2-Succinyl-L-ornithine => N-Succinyl-L-glutamate 5-semialdehyde. N2-Succinyl-L-ornithine + 2-Oxoglutarate <=> N-Succinyl-L-glutamate 5-semialdehyde + L-Glutamate (R04217, EC 2.6.1.81). Catalysed by succinylornithine aminotransferase: astC (UMNK88_2212).
4) N-Succinyl-L-glutamate 5-semialdehyde => N-Succinyl-L-glutamate. N-Succinyl-L-glutamate 5-semialdehyde + NAD+ + H2O <=> N-Succinyl-L-glutamate + NADH + H+ (R05049, EC 1.2.1.71). Catalysed by succinylglutamic semialdehyde dehydrogenase: astD (UMNK88_2210).
5) N-Succinyl-L-glutamate => L-Glutamate. N-Succinyl-L-glutamate + H2O <=> L-Glutamate + Succinate (R00411, EC 3.5.1.96). Catalysed by succinylglutamate desuccinylase: astE (UMNK88_2208).

[Polyamine biosynthesis, arginine => agmatine => putrescine => spermidine (module M00133, complete in this genome)]
1) L-Arginine => Agmatine. L-Arginine <=> Agmatine + CO2 (R00566, EC 4.1.1.19). Catalysed by arginine decarboxylase: UMNK88_4981; arginine decarboxylase: speA (UMNK88_3634).
2) Agmatine => Putrescine. Agmatine + H2O <=> Putrescine + Urea (R01157, EC 3.5.3.11). Catalysed by agmatinase: speB (UMNK88_3633).
3) New starting compound: S-Adenosyl-L-methionine => S-Adenosylmethioninamine. S-Adenosyl-L-methionine + H+ <=> S-Adenosylmethioninamine + CO2 (R00178, EC 4.1.1.50). Catalysed by S-adenosylmethionine decarboxylase: speD (UMNK88_118).
4) S-Adenosylmethioninamine + Putrescine => Spermidine. S-Adenosylmethioninamine + Putrescine <=> 5'-Methylthioadenosine + Spermidine (R01920, EC 2.5.1.16). Catalysed by spermidine synthase: speE (UMNK88_119).

[Proline biosynthesis, glutamate => proline (module M00015, complete in this genome)]
1) L-Glutamate => L-Glutamyl 5-phosphate. ATP + L-Glutamate <=> ADP + L-Glutamyl 5-phosphate (R00239, EC 2.7.2.11). Catalysed by glutamate 5-kinase: proB (UMNK88_276).
2) L-Glutamyl 5-phosphate => L-Glutamate 5-semialdehyde. L-Glutamate 5-semialdehyde + Orthophosphate + NADP+ <=> L-Glutamyl 5-phosphate + NADPH + H+ (R03313, EC 1.2.1.41). Catalysed by glutamate-5-semialdehyde dehydrogenase: proA (UMNK88_277).
3) L-Glutamate 5-semialdehyde <=> (S)-1-Pyrroline-5-carboxylate. L-Glutamate 5-semialdehyde <=> (S)-1-Pyrroline-5-carboxylate + H2O (R03314). Non-enzymatic.
4) (S)-1-Pyrroline-5-carboxylate <=> L-Proline. L-Proline + NADP+ <=> (S)-1-Pyrroline-5-carboxylate + NADPH + H+ (R01251, EC 1.5.1.2). Catalysed by pyrroline-5-carboxylate reductase: proC (UMNK88_435).

[Proline degradation, proline => glutamate (module M00970, complete in this genome)]
1) L-Proline => (S)-1-Pyrroline-5-carboxylate. L-Proline + Quinone <=> (S)-1-Pyrroline-5-carboxylate + Hydroquinone (R01253, EC 1.5.5.2). Catalysed by RHH-type transcriptional regulator, proline utilization regulon repressor / proline dehydrogenase / delta 1-pyrroline-5-carboxylate dehydrogenase: UMNK88_1169.
2) (S)-1-Pyrroline-5-carboxylate <=> L-Glutamate 5-semialdehyde. L-Glutamate 5-semialdehyde <=> (S)-1-Pyrroline-5-carboxylate + H2O (R03314). Non-enzymatic.
3) L-Glutamate 5-semialdehyde => L-Glutamate. L-Glutamate 5-semialdehyde + NADP+ + H2O <=> L-Glutamate + NADPH + H+ (R13148, EC 1.2.1.88). Catalysed by RHH-type transcriptional regulator, proline utilization regulon repressor / proline dehydrogenase / delta 1-pyrroline-5-carboxylate dehydrogenase: UMNK88_1169.

[Further reactions]
  (S)-1-Pyrroline-5-carboxylate <=> L-Proline. L-Proline + NAD+ <=> (S)-1-Pyrroline-5-carboxylate + NADH + H+ (R01248, EC 1.5.1.2). Catalysed by pyrroline-5-carboxylate reductase: proC.
  L-Ornithine => Putrescine. L-Ornithine <=> Putrescine + CO2 (R00670, EC 4.1.1.17). Catalysed by ornithine decarboxylase: UMNK88_3664, speF (UMNK88_729).
  4-Aminobutyraldehyde => 4-Aminobutanoate. 4-Aminobutyraldehyde + NAD+ + H2O <=> 4-Aminobutanoate + NADH + H+ (R02549, EC 1.2.1.19). Catalysed by aminobutyraldehyde dehydrogenase: ydcW (UMNK88_1847).
  Putrescine => N-Acetylputrescine. Acetyl-CoA + Putrescine <=> CoA + N-Acetylputrescine (R01154, EC 2.3.1.57). Catalysed by diamine N-acetyltransferase: UMNK88_2038.
  Putrescine => 4-Aminobutyraldehyde. Putrescine + 2-Oxoglutarate <=> 4-Aminobutyraldehyde + L-Glutamate (R01155, EC 2.6.1.82). Catalysed by putrescine aminotransferase: ygjG (UMNK88_3827).
  Creatinine => N-Methylhydantoin. Creatinine + H2O <=> N-Methylhydantoin + Ammonia (R02922, EC 3.5.4.21). Catalysed by cytosine/creatinine deaminase: UMNK88_386.
  L-Glutamate 5-semialdehyde => L-Glutamate. L-Glutamate 5-semialdehyde + NAD+ + H2O <=> L-Glutamate + NADH + H+ (R00245, EC 1.2.1.88). Catalysed by RHH-type transcriptional regulator, proline utilization regulon repressor / proline dehydrogenase / delta 1-pyrroline-5-carboxylate dehydrogenase: UMNK88_1169.
  (S)-1-Pyrroline-5-carboxylate => L-Glutamate. (S)-1-Pyrroline-5-carboxylate + NAD+ + 2 H2O <=> L-Glutamate + NADH + H+ (R00707, EC 1.2.1.88). Catalysed by RHH-type transcriptional regulator, proline utilization regulon repressor / proline dehydrogenase / delta 1-pyrroline-5-carboxylate dehydrogenase: UMNK88_1169.
  L-1-Pyrroline-3-hydroxy-5-carboxylate => Hydroxyproline. Hydroxyproline + NAD+ <=> L-1-Pyrroline-3-hydroxy-5-carboxylate + NADH + H+ (R03291, EC 1.5.1.2). Catalysed by pyrroline-5-carboxylate reductase: proC.
  L-1-Pyrroline-3-hydroxy-5-carboxylate => Hydroxyproline. Hydroxyproline + NADP+ <=> L-1-Pyrroline-3-hydroxy-5-carboxylate + NADPH + H+ (R03293, EC 1.5.1.2). Catalysed by pyrroline-5-carboxylate reductase: proC.
  L-4-Hydroxyglutamate semialdehyde => L-erythro-4-Hydroxyglutamate. L-erythro-4-Hydroxyglutamate + NADH + H+ <=> L-4-Hydroxyglutamate semialdehyde + NAD+ + H2O (R05051, EC 1.2.1.88). Catalysed by RHH-type transcriptional regulator, proline utilization regulon repressor / proline dehydrogenase / delta 1-pyrroline-5-carboxylate dehydrogenase: UMNK88_1169.
  L-erythro-4-Hydroxyglutamate => (4R)-4-Hydroxy-2-oxoglutarate. L-erythro-4-Hydroxyglutamate + 2-Oxoglutarate <=> (4R)-4-Hydroxy-2-oxoglutarate + L-Glutamate (R05052, EC 2.6.1.1). Catalysed by aspartate aminotransferase: UMNK88_1081.
  L-1-Pyrroline-3-hydroxy-5-carboxylate => L-erythro-4-Hydroxyglutamate. L-1-Pyrroline-3-hydroxy-5-carboxylate + NAD+ + 2 H2O <=> L-erythro-4-Hydroxyglutamate + NADH + H+ (R04444, EC 1.2.1.88). Catalysed by RHH-type transcriptional regulator, proline utilization regulon repressor / proline dehydrogenase / delta 1-pyrroline-5-carboxylate dehydrogenase: UMNK88_1169.
  L-1-Pyrroline-3-hydroxy-5-carboxylate => L-erythro-4-Hydroxyglutamate. L-1-Pyrroline-3-hydroxy-5-carboxylate + NADP+ + 2 H2O <=> L-erythro-4-Hydroxyglutamate + NADPH + H+ (R04445, EC 1.2.1.88). Catalysed by RHH-type transcriptional regulator, proline utilization regulon repressor / proline dehydrogenase / delta 1-pyrroline-5-carboxylate dehydrogenase: UMNK88_1169.

[Compounds on the reference map, across all species]
Peptide; S-Adenosyl-L-methionine; Pyruvate; L-Glutamate; Glyoxylate; L-Arginine; L-Ornithine; Urea; Putrescine; L-Proline; Agmatine; Sarcosine; p-Coumaroyl-CoA; Creatine; Spermidine; 4-Aminobutanoate; Feruloyl-CoA; 5-Aminopentanoate; N-Carbamoylputrescine; L-Aspartate 4-semialdehyde; Nitric oxide; 4-Aminobutyraldehyde; Guanidinoacetate; Spermine; D-Proline; Creatinine; Homocarnosine; 1,3-Diaminopropane; 4-Guanidinobutanoate; N-Carbamoylsarcosine; 5-Amino-2-oxopentanoic acid; S-Adenosylmethioninamine; Hydroxyproline; L-Glutamate 5-semialdehyde; N-Acetyl-L-glutamate 5-semialdehyde; Nopaline; Phosphocreatine; N-Methylhydantoin; 4-Guanidinobutanal; N-Acetylputrescine; 4-Acetamidobutanoate; 4-Guanidinobutanamide; Phosphoguanidinoacetate; L-Glutamyl 5-phosphate; N2-Succinyl-L-arginine; Norspermidine; N2-Succinyl-L-ornithine; 1-Pyrroline-2-carboxylate; 5-Guanidino-2-oxopentanoate; (S)-1-Pyrroline-5-carboxylate; Octopine; L-1-Pyrroline-3-hydroxy-5-carboxylate; trans-3-Hydroxy-L-proline; N-Succinyl-L-glutamate; N-Succinyl-L-glutamate 5-semialdehyde; N(omega)-Hydroxyarginine; N4-Acetylaminobutanal; L-4-Hydroxyglutamate semialdehyde; L-Arginine phosphate; (4R)-4-Hydroxy-2-oxoglutarate; L-erythro-4-Hydroxyglutamate; Feruloylputrescine; gamma-L-Glutamylputrescine; gamma-Glutamyl-gamma-aminobutyraldehyde; 4-(L-gamma-Glutamylamino)butanoate; Carboxyspermidine; Carboxynorspermidine; p-Coumaroylputrescine; cis-3-Hydroxy-L-proline; N1-(3-Aminopropyl)agmatine; N1-[(S)-3-amino-3-carboxypropyl]agmatine

[Modules complete in this genome]
  Polyamine biosynthesis, arginine => agmatine => putrescine => spermidine (M00133)
  GABA biosynthesis, prokaryotes, putrescine => GABA (M00136)
  Proline biosynthesis, glutamate => proline (M00015)
  Arginine succinyltransferase pathway, arginine => glutamate (M00879)
  Proline degradation, proline => glutamate (M00970)

[Related pathways]
  Citrate cycle (TCA cycle); Arginine biosynthesis; Alanine, aspartate and glutamate metabolism; Glycine, serine and threonine metabolism; Cysteine and methionine metabolism; Lysine degradation; beta-Alanine metabolism; D-Amino acid metabolism; Glutathione metabolism; Glyoxylate and dicarboxylate metabolism; Butanoate metabolism; Pantothenate and CoA biosynthesis
